One subsystem of AGORA 1.03 Clostridium botulinum A str. ATCC 3502, a genome-scale metabolic model of Clostridium botulinum A str. ATCC 3502: 115 reactions and 7 genes.

- 10-methyl-undecanoyl-ACP + H+ + Malonyl-[acyl-carrier protein] -> 12-methyl-3-oxo-tridecanoyl-ACP + acyl carrier protein + CO2 in the cytosol. 10-methyl-undecanoyl-ACPmalonyl-[acyl-carrier-protein] C-acyltransferase (decarboxylating), encoded by g.1398.peg.2655 and (g.1398.peg.2014 or g.1398.peg.1263).
- 12-methyl-3-oxo-tridecanoyl-ACP + H+ + NADPH <-> 12-methyl-3-hydroxy-tridecanoyl-ACP + NADP+ in the cytosol. 12-methyl-3-oxo-tridecanoyl-ACPNADP+ oxidoreductase, encoded by g.1398.peg.2556 or g.1398.peg.3462.
- acyl carrier protein + ATP + laurate -> AMP + Dodecanoyl-ACP (n-C12:0ACP) + Diphosphate in the cytosol. acyl-[acyl-carrier-protein] synthetase  (n-C12:0) (EC 6.2.1.), no gene assigned.
- Dodecanoyl-ACP (n-C12:0ACP) + H+ + Malonyl-[acyl-carrier protein] -> 3-Oxotetradecanoyl-[acyl-carrier protein] + acyl carrier protein + CO2 in the cytosol. 3-oxoacyl-[acyl-carrier-protein] synthase (n-C14:0) (EC 2.3.1.86), encoded by (g.1398.peg.1263 or g.1398.peg.2014) and g.1398.peg.2655.
- 3-Oxotetradecanoyl-[acyl-carrier protein] + H+ + NADPH <-> (R)-3-Hydroxytetradecanoyl-[acyl-carrier protein] + NADP+ in the cytosol. 3-oxoacyl-[acyl-carrier-protein] reductase (n-C14:0) (EC 1.1.1.100, 2.3.1.-, 2.3.1.85), encoded by g.1398.peg.2556 or g.1398.peg.3462.
- (R)-3-Hydroxytetradecanoyl-[acyl-carrier protein] -> H2O + trans-Tetradec-2-enoyl-[acyl-carrier protein] in the cytosol. 3-hydroxyacyl-[acyl-carrier-protein] dehydratase (n-C14:0) (EC 2.3.1.-, 2.3.1.85, 2.3.1.86), no gene assigned.
- H+ + NADH + trans-Tetradec-2-enoyl-[acyl-carrier protein] -> Myristoyl-ACP (n-C14:0ACP) + NAD+ in the cytosol. enoyl-[acyl-carrier-protein] reductase (NADH) (n-C14:0) (EC 2.3.1.-), no gene assigned.
- H+ + Malonyl-[acyl-carrier protein] + Myristoyl-ACP (n-C14:0ACP) -> 3-Oxohexadecanoyl-[acyl-carrier protein] + acyl carrier protein + CO2 in the cytosol. 3-oxoacyl-[acyl-carrier-protein] synthase (n-C16:0) (EC 2.3.1.86), encoded by g.1398.peg.2655 and (g.1398.peg.2014 or g.1398.peg.1263).
- 3-Oxohexadecanoyl-[acyl-carrier protein] + H+ + NADPH <-> R-3-hydroxypalmitoyl-[acyl-carrier protein] + NADP+ in the cytosol. 3-oxoacyl-[acyl-carrier-protein] reductase (n-C16:0) (EC 1.1.1.100, 2.3.1.-, 2.3.1.85), encoded by g.1398.peg.3462 or g.1398.peg.2556.
- R-3-hydroxypalmitoyl-[acyl-carrier protein] -> H2O + trans-Hexadec-2-enoyl-[acyl-carrier protein] in the cytosol. 3-hydroxyacyl-[acyl-carrier-protein] dehydratase (n-C16:0) (EC 2.3.1.-, 2.3.1.85, 2.3.1.86), no gene assigned.
- H+ + NADH + trans-Hexadec-2-enoyl-[acyl-carrier protein] -> NAD+ + Palmitoyl-ACP (n-C16:0ACP) in the cytosol. enoyl-[acyl-carrier-protein] reductase (NADH) (n-C16:0) (EC 1.3.1.9), no gene assigned.
- H+ + Malonyl-[acyl-carrier protein] + Palmitoyl-ACP (n-C16:0ACP) -> 3-Oxooctadecanoyl-[acyl-carrier protein] + acyl carrier protein + CO2 in the cytosol. 3-oxoacyl-[acyl-carrier-protein] synthase (n-C18:0) (EC 2.3.1.41), encoded by (g.1398.peg.1263 or g.1398.peg.2014) and g.1398.peg.2655.
- 3-Oxooctadecanoyl-[acyl-carrier protein] + H+ + NADPH <-> (R)-3-Hydroxyoctadecanoyl-[acyl-carrier protein] + NADP+ in the cytosol. 3-oxoacyl-[acyl-carrier-protein] reductase (n-C18:0) (EC 1.1.1.100), encoded by g.1398.peg.3462 or g.1398.peg.2556.
- (R)-3-Hydroxyoctadecanoyl-[acyl-carrier protein] -> H2O + trans-octadec-2-enoyl-[acyl-carrier protein] in the cytosol. 3-hydroxyacyl-[acyl-carrier-protein] dehydratase (n-C18:0) (EC 2.3.1.-, 4.2.1.-, 4.2.1.61), no gene assigned.
- H+ + NADH + trans-octadec-2-enoyl-[acyl-carrier protein] -> NAD+ + Octadecanoyl-ACP (n-C18:0ACP) in the cytosol. enoyl-[acyl-carrier-protein] reductase (NADH) (n-C18:0) (EC 1.3.1.9), no gene assigned.
- 2 H+ + Malonyl-[acyl-carrier protein] + Myristoyl-ACP (n-C14:0ACP) + NADPH -> R-3-hydroxypalmitoyl-[acyl-carrier protein] + acyl carrier protein + CO2 + NADP+ in the cytosol. 3-hydroxy-palmetoyl-ACP synthesis, no gene assigned.
- cis-dec-3-enoyl-[acyl-carrier protein] (n-C10:1) + H+ + Malonyl-[acyl-carrier protein] -> 3-oxo-cis-dodec-5-enoyl-[acyl-carrier protein] + acyl carrier protein + CO2 in the cytosol. 3-oxoacyl-[acyl-carrier-protein] synthase (n-C12:1) (EC 2.3.1.41), no gene assigned.
- 12-methyl-tridecanoyl-ACP + H+ + Malonyl-[acyl-carrier protein] -> 14-methyl-3-oxo-pentadecanoyl-ACP + acyl carrier protein + CO2 in the cytosol. 12-methyl-tridecanoyl-ACPmalonyl-[acyl-carrier-protein] C-acyltransferase (decarboxylating), encoded by (g.1398.peg.1263 or g.1398.peg.2014) and g.1398.peg.2655.
- 14-methyl-3-oxo-pentadecanoyl-ACP + H+ + NADPH <-> 14-methyl-3-hydroxy-pentadecanoyl-ACP + NADP+ in the cytosol. 14-methyl-3-oxo-pentadecanoyl-ACPNADP+ oxidoreductase, encoded by g.1398.peg.2556 or g.1398.peg.3462.
- H+ + Malonyl-[acyl-carrier protein] + cis-tetradec-7-enoyl-[acyl-carrier protein] (n-C14:1) -> 3-oxo-cis-palm-9-eoyl-[acyl-carrier protein] + acyl carrier protein + CO2 in the cytosol. 3-oxoacyl-[acyl-carrier-protein] synthase (n-C16:1) (EC 2.3.1.41), no gene assigned.
- 2-methylpropionyl-ACP,isobutyryl-ACP + H+ + Malonyl-[acyl-carrier protein] -> 4-methyl-3-oxo-pentanoyl-ACP + acyl carrier protein + CO2 in the cytosol. 2-methylpropionyl-ACPmalonyl-[acyl-carrier-protein] C-acyltransferase (decarboxylating), encoded by (g.1398.peg.2014 or g.1398.peg.1263) and g.1398.peg.2655.
- 4-methyl-3-oxo-pentanoyl-ACP + H+ + NADPH <-> 4-methyl-3-hydroxy-pentanoyl-ACP + NADP+ in the cytosol. 4-methyl-3-oxo-pentanoyl-ACPNADP+ oxidoreductase, encoded by g.1398.peg.2556 or g.1398.peg.3462.
- 3-methylbutanoyl-ACP,isovaleryl-ACP + H+ + Malonyl-[acyl-carrier protein] -> 5-methyl-3-oxo-hexanoyl-ACP + acyl carrier protein + CO2 in the cytosol. 3-methylbutanoyl-ACPmalonyl-[acyl-carrier-protein] C-acyltransferase (decarboxylating), encoded by (g.1398.peg.2014 or g.1398.peg.1263) and g.1398.peg.2655.
- 5-methyl-3-oxo-hexanoyl-ACP + H+ + NADPH <-> 5-methyl-3-hydroxy-hexanoyl-ACP + NADP+ in the cytosol. 5-methyl-3-oxo-hexanoyl-ACPNADP+ oxidoreductase, encoded by g.1398.peg.3462 or g.1398.peg.2556.
- 5-methyl-3-hydroxy-hexanoyl-ACP -> 5-methyl-trans-hex-2-enoyl-ACP + H2O in the cytosol. 5-methyl-3-hydroxy-hexanoyl-ACP hydro-lyase, encoded by unknown gene.
- 5-methyl-trans-hex-2-enoyl-ACP + H+ + NADPH -> 5-methyl-hexanoyl-ACP + NADP+ in the cytosol. 5mthex2eACP[c][e]:nad[c]P+ oxidoreductase (A-specific), encoded by unknown gene.
- 5-methyl-hexanoyl-ACP + H+ + Malonyl-[acyl-carrier protein] -> 7-methyl-3-oxo-octanoyl-ACP + acyl carrier protein + CO2 in the cytosol. 5-methyl-hexanoyl-ACPmalonyl-[acyl-carrier-protein] C-acyltransferase (decarboxylating), encoded by g.1398.peg.2655 and (g.1398.peg.2014 or g.1398.peg.1263).
- 7-methyl-3-oxo-octanoyl-ACP + H+ + NADPH <-> 7-methyl-3-hydroxy-octanoyl-ACP + NADP+ in the cytosol. 7-methyl-3-oxo-octanoyl-ACPNADP+ oxidoreductase, encoded by g.1398.peg.2556 or g.1398.peg.3462.
- 7-methyl-3-hydroxy-octanoyl-ACP -> 7-methyl-trans-oct-2-enoyl-ACP + H2O in the cytosol. 7-methyl-3-hydroxy-octanoyl-ACP hydro-lyase, encoded by unknown gene.
- 7-methyl-trans-oct-2-enoyl-ACP + H+ + NADPH -> 7-methyl-octanoyl-ACP + NADP+ in the cytosol. 7mtoct2eACP[c][e]:nad[c]P+ oxidoreductase (A-specific), encoded by unknown gene.
- 7-methyl-octanoyl-ACP + H+ + Malonyl-[acyl-carrier protein] -> 9-methyl-3-oxo-decanoyl-ACP + acyl carrier protein + CO2 in the cytosol. 7-methyl-octanoyl-ACPmalonyl-[acyl-carrier-protein] C-acyltransferase (decarboxylating), encoded by g.1398.peg.2655 and (g.1398.peg.1263 or g.1398.peg.2014).
- 9-methyl-3-oxo-decanoyl-ACP + H+ + NADPH <-> 9-methyl-3-hydroxy-decanoyl-ACP + NADP+ in the cytosol. 9-methyl-3-oxo-decanoyl-ACPNADP+ oxidoreductase, encoded by g.1398.peg.2556 or g.1398.peg.3462.
- 9-methyl-3-hydroxy-decanoyl-ACP -> 9-methyl-trans-dec-2-enoyl-ACP + H2O in the cytosol. 9-methyl-3-hydroxy-decanoyl-ACP hydro-lyase, encoded by unknown gene.
- 9-methyl-trans-dec-2-enoyl-ACP + H+ + NADH -> 9-methyl-decanoyl-ACP + NAD+ in the cytosol. 9-methyl-trans-dec-2-enoyl-ACPNAD+ oxidoreductase (A-specific), encoded by unknown gene.
- 9-methyl-decanoyl-ACP + H+ + Malonyl-[acyl-carrier protein] -> 11-methyl-3-oxo-dodecanoyl-ACP + acyl carrier protein + CO2 in the cytosol. 9-methyl-decanoyl-ACPmalonyl-[acyl-carrier-protein] C-acyltransferase (decarboxylating), encoded by (g.1398.peg.2014 or g.1398.peg.1263) and g.1398.peg.2655.
- 11-methyl-3-oxo-dodecanoyl-ACP + H+ + NADPH <-> 11-methyl-3-hydroxy-dodecanoyl-ACP + NADP+ in the cytosol. 11-methyl-3-oxo-dodecanoyl-ACPNADP+ oxidoreductase, encoded by g.1398.peg.3462 or g.1398.peg.2556.
- 11-methyl-3-hydroxy-dodecanoyl-ACP -> 11-methyl-trans-dodec-2-enoyl-ACP + H2O in the cytosol. 11-methyl-3-hydroxy-dodecanoyl-ACP hydro-lyase, encoded by unknown gene.
- 11-methyl-trans-dodec-2-enoyl-ACP + H+ + NADH -> 11-methyl-dodecanoyl-ACP + NAD+ in the cytosol. 11-methyl-trans-dodec-2-enoyl-ACPNAD+ oxidoreductase (A-specific), encoded by unknown gene.
- 11-methyl-dodecanoyl-ACP + H+ + Malonyl-[acyl-carrier protein] -> 13-methyl-3-oxo-tetra-decanoyl-ACP + acyl carrier protein + CO2 in the cytosol. 11-methyl-dodecanoyl-ACPmalonyl-[acyl-carrier-protein] C-acyltransferase (decarboxylating), encoded by g.1398.peg.2655 and (g.1398.peg.2014 or g.1398.peg.1263).
- 13-methyl-3-oxo-tetra-decanoyl-ACP + H+ + NADPH <-> 13-methyl-3-hydroxy-tetra-decanoyl-ACP + NADP+ in the cytosol. 13-methyl-3-oxo-tetra-decanoyl-ACPNADP+ oxidoreductase, encoded by g.1398.peg.3462 or g.1398.peg.2556.
- 13-methyl-3-hydroxy-tetra-decanoyl-ACP -> 13-methyl-trans-tetra-dec-2-enoyl-ACP + H2O in the cytosol. 13-methyl-3-hydroxy-tetra-decanoyl-ACP hydro-lyase, encoded by unknown gene.
- 13-methyl-trans-tetra-dec-2-enoyl-ACP + H+ + NADH -> 13-methyl-tetra-decanoyl-ACP + NAD+ in the cytosol. 13-methyl-trans-tetra-dec-2-enoyl-ACPNAD+ oxidoreductase (A-specific), encoded by unknown gene.
- 13-methyl-tetra-decanoyl-ACP + H+ + Malonyl-[acyl-carrier protein] -> 15-methyl-3-oxo-hexa-decanoyl-ACP + acyl carrier protein + CO2 in the cytosol. 13-methyl-tetra-decanoyl-ACPmalonyl-[acyl-carrier-protein] C-acyltransferase (decarboxylating), encoded by g.1398.peg.2655 and (g.1398.peg.1263 or g.1398.peg.2014).
- 15-methyl-3-oxo-hexa-decanoyl-ACP + H+ + NADPH <-> 15-methyl-3-hydroxy-hexa-decanoyl-ACP + NADP+ in the cytosol. 15-methyl-3-oxo-hexa-decanoyl-ACPNADP+ oxidoreductase, encoded by g.1398.peg.2556 or g.1398.peg.3462.
- 15-methyl-3-hydroxy-hexa-decanoyl-ACP -> 15-methyl-trans-hexa-dec-2-enoyl-ACP + H2O in the cytosol. 15-methyl-3-hydroxy-hexa-decanoyl-ACP hydro-lyase, encoded by unknown gene.
- 15-methyl-trans-hexa-dec-2-enoyl-ACP + H+ + NADH -> 15-methyl-hexa-decanoyl-ACP + NAD+ in the cytosol. 15-methyl-trans-hexa-dec-2-enoyl-ACPNAD+ oxidoreductase (A-specific), encoded by unknown gene.
- 2-methylbutanoyl-ACP,2-methylbutyryl-ACP + H+ + Malonyl-[acyl-carrier protein] -> 4-methyl-3-oxo-hexanoyl-ACP + acyl carrier protein + CO2 in the cytosol. 4-methyl-3-oxo-hexanoyl-ACPmalonyl-[acyl-carrier-protein] C-acyltransferase (decarboxylating), encoded by g.1398.peg.2655 and (g.1398.peg.1263 or g.1398.peg.2014).
- 4-methyl-3-oxo-hexanoyl-ACP + H+ + NADPH <-> 4-methyl-3-hydroxy-hexanoyl-ACP + NADP+ in the cytosol. 4-methyl-3-oxo-hexanoyl-ACPNADP+ oxidoreductase, encoded by g.1398.peg.3462 or g.1398.peg.2556.
- 4-methyl-3-hydroxy-hexanoyl-ACP -> 4-methyl-trans-hex-2-enoyl-ACP + H2O in the cytosol. 4-methyl-3-hydroxy-hexanoyl-ACP hydro-lyase, encoded by unknown gene.
- 4-methyl-trans-hex-2-enoyl-ACP + H+ + NADPH -> 4-methyl-hexanoyl-ACP + NADP+ in the cytosol. 4mthex2eACP[c][e]:nad[c]P+ oxidoreductase (A-specific), encoded by unknown gene.
- 4-methyl-hexanoyl-ACP + H+ + Malonyl-[acyl-carrier protein] -> 6-methyl-3-oxo-octanoyl-ACP + acyl carrier protein + CO2 in the cytosol. 4-methyl-hexanoyl-ACPmalonyl-[acyl-carrier-protein] C-acyltransferase (decarboxylating), encoded by (g.1398.peg.2014 or g.1398.peg.1263) and g.1398.peg.2655.
- 6-methyl-3-oxo-octanoyl-ACP + H+ + NADPH <-> 6-methyl-3-hydroxy-octanoyl-ACP + NADP+ in the cytosol. 6-methyl-3-oxo-octanoyl-ACPNADP+ oxidoreductase, encoded by g.1398.peg.3462 or g.1398.peg.2556.
- 6-methyl-3-hydroxy-octanoyl-ACP -> 6-methyl-trans-oct-2-enoyl-ACP + H2O in the cytosol. 6-methyl-3-hydroxy-octanoyl-ACP hydro-lyase, encoded by unknown gene.
- 6-methyl-trans-oct-2-enoyl-ACP + H+ + NADH -> 6-methyl-octanoyl-ACP + NAD+ in the cytosol. 6-methyl-trans-oct-2-enoyl-ACPNAD+ oxidoreductase (A-specific), encoded by unknown gene.
- 6-methyl-octanoyl-ACP + H+ + Malonyl-[acyl-carrier protein] -> 8-methyl-3-oxo-decanoyl-ACP + acyl carrier protein + CO2 in the cytosol. 6-methyl-octanoyl-ACPmalonyl-[acyl-carrier-protein] C-acyltransferase (decarboxylating), encoded by (g.1398.peg.1263 or g.1398.peg.2014) and g.1398.peg.2655.
- 8-methyl-3-oxo-decanoyl-ACP + H+ + NADPH <-> 8-methyl-3-hydroxy-decanoyl-ACP + NADP+ in the cytosol. 8-methyl-3-oxo-decanoyl-ACPNADP+ oxidoreductase, encoded by g.1398.peg.3462 or g.1398.peg.2556.
- 8-methyl-3-hydroxy-decanoyl-ACP -> 8-methyl-trans-dec-2-enoyl-ACP + H2O in the cytosol. 8-methyl-3-hydroxy-decanoyl-ACP hydro-lyase, encoded by unknown gene.
- 8-methyl-trans-dec-2-enoyl-ACP + H+ + NADH -> 8-methyl-decanoyl-ACP + NAD+ in the cytosol. 8-methyl-trans-dec-2-enoyl-ACPNAD+ oxidoreductase (A-specific), encoded by unknown gene.
- 8-methyl-decanoyl-ACP + H+ + Malonyl-[acyl-carrier protein] -> 10-methyl-3-oxo-dodecanoyl-ACP + acyl carrier protein + CO2 in the cytosol. 8-methyl-decanoyl-ACPmalonyl-[acyl-carrier-protein] C-acyltransferase (decarboxylating), encoded by g.1398.peg.2655 and (g.1398.peg.1263 or g.1398.peg.2014).
- 10-methyl-3-oxo-dodecanoyl-ACP + H+ + NADPH <-> 10-methyl-3-hydroxy-dodecanoyl-ACP + NADP+ in the cytosol. 10-methyl-3-oxo-dodecanoyl-ACPNADP+ oxidoreductase, encoded by g.1398.peg.3462 or g.1398.peg.2556.
- 10-methyl-3-hydroxy-dodecanoyl-ACP -> 10-methyl-trans-dodec-2-enoyl-ACP + H2O in the cytosol. 10-methyl-3-hydroxy-dodecanoyl-ACP hydro-lyase, encoded by unknown gene.
- 10-methyl-trans-dodec-2-enoyl-ACP + H+ + NADPH -> 10-methyl-dodecanoyl-ACP + NADP+ in the cytosol. 10mtddec2eACP[c][e]:nad[c]P+ oxidoreductase (A-specific), encoded by unknown gene.
- 10-methyl-dodecanoyl-ACP + H+ + Malonyl-[acyl-carrier protein] -> 12-methyl-3-oxo-tetra-decanoyl-ACP + acyl carrier protein + CO2 in the cytosol. 10-methyl-dodecanoyl-ACPmalonyl-[acyl-carrier-protein] C-acyltransferase (decarboxylating), encoded by g.1398.peg.2655 and (g.1398.peg.1263 or g.1398.peg.2014).
- 12-methyl-3-oxo-tetra-decanoyl-ACP + H+ + NADPH <-> 12-methyl-3-hydroxy-tetra-decanoyl-ACP + NADP+ in the cytosol. 12-methyl-3-oxo-tetra-decanoyl-ACPNADP+ oxidoreductase, encoded by g.1398.peg.2556 or g.1398.peg.3462.
- 12-methyl-3-hydroxy-tetra-decanoyl-ACP -> 12-methyl-trans-tetra-dec-2-enoyl-ACP + H2O in the cytosol. 12-methyl-3-hydroxy-tetra-decanoyl-ACP hydro-lyase, encoded by unknown gene.
- 12-methyl-trans-tetra-dec-2-enoyl-ACP + H+ + NADH -> 12-methyl-tetra-decanoyl-ACP + NAD+ in the cytosol. 12-methyl-trans-tetra-dec-2-enoyl-ACPNAD+ oxidoreductase (A-specific), encoded by unknown gene.
- 12-methyl-tetra-decanoyl-ACP + H+ + Malonyl-[acyl-carrier protein] -> 14-methyl-3-oxo-hexa-decanoyl-ACP + acyl carrier protein + CO2 in the cytosol. 12-methyl-tetra-decanoyl-ACPmalonyl-[acyl-carrier-protein] C-acyltransferase (decarboxylating), encoded by g.1398.peg.2655 and (g.1398.peg.1263 or g.1398.peg.2014).
- 14-methyl-3-oxo-hexa-decanoyl-ACP + H+ + NADPH <-> 14-methyl-3-hydroxy-hexa-decanoyl-ACP + NADP+ in the cytosol. 14-methyl-3-oxo-hexa-decanoyl-ACPNADP+ oxidoreductase, encoded by g.1398.peg.3462 or g.1398.peg.2556.
- 14-methyl-3-hydroxy-hexa-decanoyl-ACP -> 14-methyl-trans-hexa-dec-2-enoyl-ACP + H2O in the cytosol. 14-methyl-3-hydroxy-hexa-decanoyl-ACP hydro-lyase, encoded by unknown gene.
- 14-methyl-trans-hexa-dec-2-enoyl-ACP + H+ + NADPH -> 14-methyl-hexa-decanoyl-ACP + NADP+ in the cytosol. 14mtpalm2eACP[c][e]:nad[c]P+ oxidoreductase (A-specific), encoded by unknown gene.
- 4-methyl-pentanoyl-ACP + H+ + Malonyl-[acyl-carrier protein] -> 6-methyl-3-oxo-heptanoyl-ACP + acyl carrier protein + CO2 in the cytosol. 4-methyl-pentanoyl-ACPmalonyl-[acyl-carrier-protein] C-acyltransferase (decarboxylating), encoded by (g.1398.peg.2014 or g.1398.peg.1263) and g.1398.peg.2655.
- 6-methyl-3-oxo-heptanoyl-ACP + H+ + NADPH <-> 6-methyl-3-hydroxy-heptanoyl-ACP + NADP+ in the cytosol. 6-methyl-3-oxo-heptanoyl-ACPNADP+ oxidoreductase, encoded by g.1398.peg.2556 or g.1398.peg.3462.
- 6-methyl-heptanoyl-ACP + H+ + Malonyl-[acyl-carrier protein] -> 8-methyl-3-oxo-nonanoyl-ACP + acyl carrier protein + CO2 in the cytosol. 6-methyl-heptanoyl-ACPmalonyl-[acyl-carrier-protein] C-acyltransferase (decarboxylating), encoded by (g.1398.peg.2014 or g.1398.peg.1263) and g.1398.peg.2655.
- 8-methyl-3-oxo-nonanoyl-ACP + H+ + NADPH <-> 8-methyl-3-hydroxy-nonanoyl-ACP + NADP+ in the cytosol. 8-methyl-3-oxo-nonanoyl-ACPNADP+ oxidoreductase, encoded by g.1398.peg.2556 or g.1398.peg.3462.
- 8-methyl-nonanoyl-ACP + H+ + Malonyl-[acyl-carrier protein] -> 10-methyl-3-oxo-undecanoyl-ACP + acyl carrier protein + CO2 in the cytosol. 8-methyl-nonanoyl-ACPmalonyl-[acyl-carrier-protein] C-acyltransferase (decarboxylating), encoded by (g.1398.peg.2014 or g.1398.peg.1263) and g.1398.peg.2655.
- 10-methyl-3-oxo-undecanoyl-ACP + H+ + NADPH <-> 10-methyl-3-hydroxy-undecanoyl-ACP + NADP+ in the cytosol. 10-methyl-3-oxo-undecanoyl-ACPNADP+ oxidoreductase, encoded by g.1398.peg.3462 or g.1398.peg.2556.
- H+ + NADH + trans-3-cis-5-dodecenoyl-[acyl-carrier protein] -> cis-dodec-5-enoyl-[acyl-carrier protein] (n-C12:1) + NAD+ in the cytosol. enoyl-[acyl-carrier-protein] reductase (NADH) (n-C12:1) (EC 1.3.1.9), no gene assigned.
- cis-dodec-5-enoyl-[acyl-carrier protein] (n-C12:1) + H+ + Malonyl-[acyl-carrier protein] -> 3-oxo-cis-myristol-7-eoyl-[acyl-carrier protein] + acyl carrier protein + CO2 in the cytosol. 3-oxoacyl-[acyl-carrier-protein] synthase (n-C14:1) (EC 2.3.1.41), no gene assigned.
- H+ + NADH + trans-3-cis-9-palmitoleoyl-[acyl-carrier protein] -> cis-hexadec-9-enoyl-[acyl-carrier protein] (n-C16:1) + NAD+ in the cytosol. enoyl-[acyl-carrier-protein] reductase (NADH) (n-C16:1) (EC 1.3.1.9), no gene assigned.
- H+ + cis-hexadec-9-enoyl-[acyl-carrier protein] (n-C16:1) + Malonyl-[acyl-carrier protein] -> 3-oxo-cis-vacc-11-enoyl-[acyl-carrier protein] + acyl carrier protein + CO2 in the cytosol. 3-oxoacyl-[acyl-carrier-protein] synthase (n-C18:1) (EC 2.3.1.179), no gene assigned.
- H+ + NADH + trans-3-cis-11-vacceoyl-[acyl-carrier protein] -> NAD+ + cis-octadec-11-enoyl-[acyl-carrier protein] (n-C18:1) in the cytosol. enoyl-[acyl-carrier-protein] reductase (NADH) (n-C18:1) (EC 1.3.1.9), no gene assigned.
- (R)-3-hydroxybutanoyl-CoA(4-) <-> crotonoyl-CoA(4-) + H2O in the cytosol. 3-hydroxyacyl-CoA ((R)-3-hydroxybutanoyl-CoA), encoded by g.1398.peg.2610.
- (S)-3-hydroxybutanoyl-CoA(4-) <-> crotonoyl-CoA(4-) + H2O in the cytosol. 3-hydroxyacyl-CoA dehydratase (3-hydroxybutanoyl-CoA) (EC 4.2.1.150, 4.2.1.17, 4.2.1.55), no gene assigned.
- ATP + CoA + tetradecanoate (n-C14:0) <-> AMP + Diphosphate + Tetradecanoyl-CoA (n-C14:0CoA) in the cytosol. fatty-acid--CoA ligase (tetradecanoate), encoded by g.1398.peg.1126.
- ATP + CoA + Hexadecanoate (n-C16:0) <-> AMP + Palmitoyl-CoA (n-C16:0CoA) + Diphosphate in the cytosol. fatty-acid--CoA ligase (hexadecanoate) (EC 6.2.1.3), encoded by g.1398.peg.1126.
- ATP + CoA + Hexadecenoate (n-C16:1) <-> AMP + Hexadecenoyl-CoA (n-C16:1CoA) + Diphosphate in the cytosol. Fatty-Acid- Coenzyme A Ligase (Hexadecenoate), encoded by g.1398.peg.1126.
- ATP + CoA + octadecanoate (n-C18:0) <-> AMP + Diphosphate + Stearoyl-CoA (n-C18:0CoA) in the cytosol. fatty-acid--CoA ligase (octadecanoate) (EC 6.2.1.3), encoded by g.1398.peg.1126.
- ATP + CoA + octadecenoate (n-C18:1) <-> AMP + Octadecenoyl-CoA (n-C18:1CoA) + Diphosphate in the cytosol. fatty-acid--CoA ligase (octadecenoate), encoded by g.1398.peg.1126.
- ATP + CoA + Fatty acid (Anteiso-C15:0) <-> fa4coa,Anteiso-C15:0 CoA Anteisopentadecanoyl-CoA + AMP + Diphosphate in the cytosol. fatty-acid--CoA ligase (ANTEISO15), encoded by g.1398.peg.1126.
- ATP + CoA + Fatty acid (Anteiso-C17:0) <-> fa12coa,Anteiso-C17:0 CoA Anteisoheptadecanoyl-CoA + AMP + Diphosphate in the cytosol. fatty-acid--CoA ligase (ANTEISO17), encoded by g.1398.peg.1126.
- ATP + CoA + Fatty acid (Iso-C14:0) <-> AMP + fa1coa,Iso-C14:0 CoA Isotetradecanoyl-CoA + Diphosphate in the cytosol. fatty-acid--CoA ligase (ISO14), encoded by g.1398.peg.1126.
- ATP + CoA + Fatty acid (Iso-C15:0) <-> AMP + fa3coa,Iso-C15:0 CoA Isopentadecanoyl-CoA + Diphosphate in the cytosol. fatty-acid--CoA ligase (ISO15), encoded by g.1398.peg.1126.
- ATP + CoA + Fatty acid (iso-C16:0) <-> AMP + fa6coa,Iso-C16:0 CoA Isohexadecanoyl-CoA + Diphosphate in the cytosol. fatty-acid--CoA ligase (ISO16), encoded by g.1398.peg.1126.
- ATP + CoA + Fatty acid (Iso-C17:0) <-> AMP + fa11coa, Iso-C17:0 CoA Isoheptadecanoyl-CoA + Diphosphate in the cytosol. fatty-acid--CoA ligase (ISO17), encoded by g.1398.peg.1126.
- Acetoacetyl-CoA + H+ + NADH <-> (S)-3-hydroxybutanoyl-CoA(4-) + NAD+ in the cytosol. 3-hydroxyacyl-CoA dehydrogenase (acetoacetyl-CoA) (EC 1.1.1.35), no gene assigned.
- Acetyl-ACP + H+ + Malonyl-[acyl-carrier protein] -> acyl carrier protein + Acetoacetyl-ACP + CO2 in the cytosol. beta-ketoacyl-ACP synthase (EC 2.3.1.-, 2.3.1.179, 2.3.1.180), encoded by (g.1398.peg.1263 or g.1398.peg.2014) and g.1398.peg.2655.
- Acetoacetyl-ACP + H+ + NADPH <-> (3R)-3-Hydroxyacyl-[acyl-carrier protein] + NADP+ in the cytosol. 3-oxoacyl-[acyl-carrier-protein] reductase (n-C4:0) (EC 1.1.1.100), encoded by g.1398.peg.2556 or g.1398.peg.3462.
- (3R)-3-Hydroxyacyl-[acyl-carrier protein] -> But-2-enoyl-[acyl-carrier protein] + H2O in the cytosol. 3-hydroxyacyl-[acyl-carrier-protein] dehydratase (n-C4:0) (EC 4.2.1.58), no gene assigned.
- But-2-enoyl-[acyl-carrier protein] + H+ + NADH -> Butyryl-ACP (n-C4:0ACP) + NAD+ in the cytosol. enoyl-[acyl-carrier-protein] reductase (NADH) (n-C4:0) (EC 2.3.1.-), no gene assigned.
- Butyryl-ACP (n-C4:0ACP) + H+ + Malonyl-[acyl-carrier protein] -> 3-Oxohexanoyl-[acyl-carrier protein] + acyl carrier protein + CO2 in the cytosol. 3-oxoacyl-[acyl-carrier-protein] synthase (n-C6:0) (EC 2.3.1.86), encoded by g.1398.peg.2655 and (g.1398.peg.2014 or g.1398.peg.1263).
- 3-Oxohexanoyl-[acyl-carrier protein] + H+ + NADPH <-> (R)-3-Hydroxyhexanoyl-[acyl-carrier protein] + NADP+ in the cytosol. 3-oxoacyl-[acyl-carrier-protein] reductase (n-C6:0) (EC 1.1.1.100, 2.3.1.-, 2.3.1.85), encoded by g.1398.peg.3462 or g.1398.peg.2556.
- (R)-3-Hydroxyhexanoyl-[acyl-carrier protein] -> H2O + trans-Hex-2-enoyl-[acyl-carrier protein] in the cytosol. 3-hydroxyacyl-[acyl-carrier-protein] dehydratase (n-C6:0) (EC 2.3.1.-, 2.3.1.85, 2.3.1.86), no gene assigned.
- H+ + NADH + trans-Hex-2-enoyl-[acyl-carrier protein] -> Hexanoyl-ACP (n-C6:0ACP) + NAD+ in the cytosol. enoyl-[acyl-carrier-protein] reductase (NADH) (n-C6:0) (EC 2.3.1.-), no gene assigned.
- H+ + Hexanoyl-ACP (n-C6:0ACP) + Malonyl-[acyl-carrier protein] -> 3-Oxooctanoyl-[acyl-carrier protein] + acyl carrier protein + CO2 in the cytosol. 3-oxoacyl-[acyl-carrier-protein] synthase (n-C8:0) (EC 2.3.1.86), encoded by g.1398.peg.2655 and (g.1398.peg.1263 or g.1398.peg.2014).
- 3-Oxooctanoyl-[acyl-carrier protein] + H+ + NADPH <-> (R)-3-Hydroxyoctanoyl-[acyl-carrier protein] + NADP+ in the cytosol. 3-oxoacyl-[acyl-carrier-protein] reductase (n-C8:0) (EC 1.1.1.100, 2.3.1.-, 2.3.1.85), encoded by g.1398.peg.2556 or g.1398.peg.3462.
- (R)-3-Hydroxyoctanoyl-[acyl-carrier protein] -> H2O + trans-Oct-2-enoyl-[acyl-carrier protein] in the cytosol. 3-hydroxyacyl-[acyl-carrier-protein] dehydratase (n-C8:0) (EC 2.3.1.-, 2.3.1.85, 2.3.1.86), no gene assigned.
- H+ + NADH + trans-Oct-2-enoyl-[acyl-carrier protein] -> NAD+ + Octanoyl-ACP (n-C8:0ACP) in the cytosol. enoyl-[acyl-carrier-protein] reductase (NADH) (n-C8:0) (EC 2.3.1.-), no gene assigned.
- H+ + Malonyl-[acyl-carrier protein] + Octanoyl-ACP (n-C8:0ACP) -> 3-Oxodecanoyl-[acyl-carrier protein] + acyl carrier protein + CO2 in the cytosol. 3-oxoacyl-[acyl-carrier-protein] synthase (n-C10:0) (EC 2.3.1.86), encoded by g.1398.peg.2655 and (g.1398.peg.1263 or g.1398.peg.2014).
- 3-Oxodecanoyl-[acyl-carrier protein] + H+ + NADPH <-> (R)-3-Hydroxydecanoyl-[acyl-carrier protein] + NADP+ in the cytosol. 3-oxoacyl-[acyl-carrier-protein] reductase (n-C10:0) (EC 1.1.1.100, 2.3.1.-, 2.3.1.85), encoded by g.1398.peg.3462 or g.1398.peg.2556.
- (R)-3-Hydroxydecanoyl-[acyl-carrier protein] -> H2O + trans-Dec-2-enoyl-[acyl-carrier protein] in the cytosol. 3-hydroxyacyl-[acyl-carrier-protein] dehydratase (n-C10:0) (EC 2.3.1.-, 2.3.1.85, 2.3.1.86), no gene assigned.
- H+ + NADH + trans-Dec-2-enoyl-[acyl-carrier protein] -> Decanoyl-ACP (n-C10:0ACP) + NAD+ in the cytosol. enoyl-[acyl-carrier-protein] reductase (NADH) (n-C10:0) (EC 2.3.1.-), no gene assigned.
- Decanoyl-ACP (n-C10:0ACP) + H+ + Malonyl-[acyl-carrier protein] -> 3-Oxododecanoyl-[acyl-carrier protein] + acyl carrier protein + CO2 in the cytosol. 3-oxoacyl-[acyl-carrier-protein] synthase (n-C12:0) (EC 2.3.1.86), encoded by (g.1398.peg.2014 or g.1398.peg.1263) and g.1398.peg.2655.
- 3-Oxododecanoyl-[acyl-carrier protein] + H+ + NADPH <-> (R)-3-Hydroxydodecanoyl-[acyl-carrier protein] + NADP+ in the cytosol. 3-oxoacyl-[acyl-carrier-protein] reductase (n-C12:0) (EC 1.1.1.100, 2.3.1.-, 2.3.1.85), encoded by g.1398.peg.2556 or g.1398.peg.3462.
- (R)-3-Hydroxydodecanoyl-[acyl-carrier protein] -> H2O + trans-Dodec-2-enoyl-[acyl-carrier protein] in the cytosol. 3-hydroxyacyl-[acyl-carrier-protein] dehydratase (n-C12:0) (EC 2.3.1.-, 2.3.1.85, 2.3.1.86), no gene assigned.
- H+ + NADH + trans-Dodec-2-enoyl-[acyl-carrier protein] -> Dodecanoyl-ACP (n-C12:0ACP) + NAD+ in the cytosol. enoyl-[acyl-carrier-protein] reductase (NADH) (n-C12:0) (EC 2.3.1.-), no gene assigned.

Genes: g.1398.peg.3462, g.1398.peg.2556, g.1398.peg.2655, g.1398.peg.1263, g.1398.peg.2014, g.1398.peg.2610, g.1398.peg.1126

Subsystem: Fatty acid synthesis